Organism: Rattus norvegicus
Category: Metabolic

Summary:
A triglyceride (TG, triacylglycerol, TAG, or triacylglyceride) is an ester derived from glycerol and three fatty acids. Triglycerides are the main constituents of body fat in humans and other animals, as well as vegetable fat. They are also present in the blood to enable the bidirectional transference of adipose fat and blood glucose from the liver, and are a major component of human skin oils (Wikipedia). De novo biosynthesis of triglycerides is also known as the phosphatidic acid pathway, and it is mainly associated with the liver and adipose tissue. All membrane-localized enzymes are coloured dark green in the image. First, dihydroxyacetone phosphate (or glycerone phosphate) from glycolysis is used by the cytosolic enzyme glycerol-3-phosphate dehydrogenase [NAD(+)] to synthesize sn-glycerol 3-phosphate. Second, the mitochondrial outer membrane enzyme glycerol-3-phosphate acyltransferase esterifies an acyl-group to the sn-1 position of sn-glycerol 3-phosphate to form 1-acyl-sn-glycerol 3-phosphate (lysophosphatidic acid or LPA). The next three steps are localized to the endoplasmic reticulum membrane. The enzyme 1-acyl-sn-glycerol-3-phosphate acyltransferase converts LPA into phosphatidic acid (1,2-diacyl-sn-glycerol 3-phosphate) by esterifying an acyl-group to the sn-2 position of the glycerol backbone. Next, magnesium-dependent phosphatidate phosphatase catalyzes the conversion of phosphatidic acid into diacylglycerol. Last, the enzyme diacylglycerol O-acyltransferase synthesizes triacylglycerol from diacylglycerol and a fatty acyl-CoA.

Proteins:
Glycerol-3-phosphate dehydrogenase [NAD(+)] (Gpd1l, D3ZAP9); Glycerol-3-phosphate acyltransferase 2, mitochondrial (Gpat2, D3ZI76); 1-acylglycerol-3-phosphate O-acyltransferase 1; Lipin 2; Diacylglycerol O-acyltransferase 1 (Dgat1, Q9ERM3)

Metabolites:
Coenzyme A; DG(15:0/22:0/0:0); Dihydroxyacetone phosphate; Docosanoyl-CoA; Erucoyl-CoA; Glycerol 3-phosphate; Hydrogen Ion; LPA(15:0/0:0); NAD; NADH; PA(15:0/22:0); Pentadecanoyl-CoA; Phosphate; TG(15:0/22:0/22:1(13Z)); Water

Reactions:
1. NADH + Dihydroxyacetone phosphate + Hydrogen Ion => NAD + Glycerol 3-phosphate; catalyst: Glycerol-3-phosphate dehydrogenase [NAD(+)], cytoplasmic (Gpd1l)
2. Pentadecanoyl-CoA + Glycerol 3-phosphate => Coenzyme A + LPA(15:0/0:0); catalyst: Glycerol-3-phosphate acyltransferase 2, mitochondrial (Gpat2)
3. Transport: LPA(15:0/0:0) [Mitochondrial Outer Membrane] => LPA(15:0/0:0) [Endoplasmic Reticulum Membrane]
4. Docosanoyl-CoA + LPA(15:0/0:0) => Coenzyme A + PA(15:0/22:0); catalyst: 1-acylglycerol-3-phosphate O-acyltransferase 1
5. PA(15:0/22:0) + Water => DG(15:0/22:0/0:0) + Phosphate; catalyst: Lipin 2
6. DG(15:0/22:0/0:0) + Erucoyl-CoA => TG(15:0/22:0/22:1(13Z)) + Coenzyme A; catalyst: Diacylglycerol O-acyltransferase (Dgat1)

Linked pathways:
Glycolysis via Dihydroxyacetone phosphate

Pathway: De Novo Triacylglycerol Biosynthesis TG(15:0/22:0/22:1(13Z)) (SMP0089090, PW090109)